SRR9220656.asm1 (Gibbons-Lab/2021_microbiome_course_data): Tyrosine, Tryptophan, and Phenylalanine Metabolism
Organism: an organism or community that the file does not name
25 reactions and 36 genes.
The model file names no subsystems; reactions are grouped by the subsystem or pathway that their identifiers have in BiGG, VMH, KEGG or MetaCyc, so a group may be only a fragment of its pathway.

1. Aldehyde dehydrogenase  indole 3 acetaldehyde  NADP (ALDD20y), EC 1.2.1.5
   H2O + Indole 3 acetaldehyde + Nicotinamide adenine dinucleotide phosphate => 2 H+ + Indole 3 acetate + Nicotinamide adenine dinucleotide phosphate - reduced  (cytosol)
   Genes: k141_142_135 or k141_44_44

2. 3-deoxy-D-arabino-heptulosonate 7-phosphate synthetase (DDPA), EC 2.5.1.54
   D-Erythrose 4-phosphate + H2O + Phosphoenolpyruvate => 2-Dehydro-3-deoxy-D-arabino-heptonate 7-phosphate + Phosphate  (cytosol)
   Genes: k141_115_52 or k141_142_94 or k141_53_132

3. 3-dehydroquinate synthase (DHQS), EC 4.2.3.4
   2-Dehydro-3-deoxy-D-arabino-heptonate 7-phosphate => 3-Dehydroquinate + Phosphate  (cytosol)
   Genes: k141_194_110 or k141_57_168

4. 3-dehydroquinate dehydratase, irreversible (DHQTi), EC 4.2.1.10
   3-Dehydroquinate => 3-Dehydroshikimate + H2O  (cytosol)
   Genes: k141_142_82 or k141_194_110 or k141_53_139

5. Shikimate dehydrogenase (SHK3Dr), EC 1.1.1.25, 1.1.1.282
   3-Dehydroshikimate + H+ + Nicotinamide adenine dinucleotide phosphate - reduced <=> Nicotinamide adenine dinucleotide phosphate + Shikimate  (cytosol)
   Genes: k141_10_45 or k141_142_81 or k141_194_110

6. Shikimate kinase (SHKK), EC 2.7.1.71
   ATP + Shikimate => ADP + H+ + Shikimate 5-phosphate  (cytosol)
   Genes: k141_194_110 or k141_199_106 or k141_57_167 or k141_57_168

7. 3-phosphoshikimate 1-carboxyvinyltransferase (PSCVT), EC 2.5.1.19
   Phosphoenolpyruvate + Shikimate 5-phosphate <=> 5-O-(1-Carboxyvinyl)-3-phosphoshikimate + Phosphate  (cytosol)
   Genes: k141_194_110

8. Chorismate synthase (CHORS), EC 4.2.3.5
   5-O-(1-Carboxyvinyl)-3-phosphoshikimate => Chorismate + Phosphate  (cytosol)
   Genes: k141_120_146

9. Anthranilate synthase (ANS), EC 4.1.3.27
   Chorismate + L-Glutamine => Anthranilate + L-Glutamate + H+ + Pyruvate  (cytosol)
   Genes: k141_28_10 or k141_28_11 or k141_57_191 or (k141_142_200 and k141_57_191) or (k141_25_8 and k141_28_11) or (k141_28_10 and k141_28_11) or (k141_28_11 and k141_57_191)

10. Anthranilate phosphoribosyltransferase (ANPRT), EC 2.4.2.18
   Anthranilate + 5-Phospho-alpha-D-ribose 1-diphosphate => Diphosphate + N-(5-Phospho-D-ribosyl)anthranilate  (cytosol)
   Genes: k141_28_10 or k141_28_11

11. Phosphoribosylanthranilate isomerase (irreversible) (PRAIi), EC 5.3.1.24
   N-(5-Phospho-D-ribosyl)anthranilate => 1-(2-Carboxyphenylamino)-1-deoxy-D-ribulose 5-phosphate  (cytosol)
   Genes: k141_25_7 or k141_28_9

12. Indole-3-glycerol-phosphate synthase (IGPS), EC 4.1.1.48
   1-(2-Carboxyphenylamino)-1-deoxy-D-ribulose 5-phosphate + H+ => C'-(3-Indolyl)-glycerol 3-phosphate + CO2 + H2O  (cytosol)
   Genes: k141_28_9 or k141_57_191

13. Tryptophan synthase (indoleglycerol phosphate) (TRPS1), EC 4.2.1.20
   C'-(3-Indolyl)-glycerol 3-phosphate + L-Serine => Glyceraldehyde 3-phosphate + H2O + L-Tryptophan  (cytosol)
   Genes: k141_28_7 or k141_28_8 or (k141_28_7 and k141_28_8)

14. Tryptophanase (L-tryptophan) (TRPAS2), EC 4.1.99.1
   H2O + L-Tryptophan <=> Indole + Ammonium + Pyruvate  (cytosol)
   Genes: k141_98_43

15. Tryptophan synthase (indole) (TRPS2), EC 4.2.1.122, 4.2.1.20
   Indole + L-Serine => H2O + L-Tryptophan  (cytosol)
   Genes: k141_28_8 or (k141_28_7 and k141_28_8)

16. Tryptophan synthase (indoleglycerol phosphate) (TRPS3), EC 4.1.2.8, 4.2.1.20
   C'-(3-Indolyl)-glycerol 3-phosphate => Glyceraldehyde 3-phosphate + Indole  (cytosol)
   Genes: k141_28_7 or k141_28_8 or (k141_28_7 and k141_28_8)

17. Phenylalanine transaminase (PHETA1), EC 2.6.1.1, 2.6.1.5, 2.6.1.57, 2.6.1.9
   2-Oxoglutarate + L-Phenylalanine <=> L-Glutamate + Phenylpyruvate  (cytosol)
   Genes: k141_0_146 or k141_100_74 or k141_115_188 or k141_120_110 or k141_120_185 or k141_142_11 or k141_194_130 or k141_25_10 or k141_28_128

18. Tyrosine transaminase (TYRTA), EC 2.6.1.1, 2.6.1.5, 2.6.1.57, 2.6.1.9
   2-Oxoglutarate + L-Tyrosine <=> 3-(4-Hydroxyphenyl)pyruvate + L-Glutamate  (cytosol)
   Genes: k141_0_146 or k141_100_74 or k141_115_188 or k141_120_110 or k141_120_185 or k141_142_11 or k141_194_130 or k141_25_10 or k141_28_128

19. Tyrosine transaminase  irreversible (TYRTAi), EC 2.6.1.1, 2.6.1.5, 2.6.1.57, 2.6.1.9
   3-(4-Hydroxyphenyl)pyruvate + L-Glutamate => 2-Oxoglutarate + L-Tyrosine  (cytosol)
   Genes: k141_0_146 or k141_115_188

20. Chorismate mutase (CHORM), EC 5.4.99.5
   Chorismate => Prephenate  (cytosol)
   Genes: k141_53_133 or k141_53_134

21. Prephenate dehydrogenase (PPND), EC 1.3.1.12
   Nicotinamide adenine dinucleotide + Prephenate => 3-(4-Hydroxyphenyl)pyruvate + CO2 + Nicotinamide adenine dinucleotide - reduced  (cytosol)
   Genes: k141_53_133

22. Prephenate dehydratase (PPNDH), EC 4.2.1.51, 4.2.1.91
   H+ + Prephenate => CO2 + H2O + Phenylpyruvate  (cytosol)
   Genes: k141_53_134

23. Quinate dehydrogenase (QUINDH), EC 1.1.1.24, 1.1.1.282
   Nicotinamide adenine dinucleotide + Quinate => 3-Dehydroquinate + H+ + Nicotinamide adenine dinucleotide - reduced  (cytosol)
   Genes: k141_142_81

24. Quinate dehydrogenase (NADP) (QUINDHyi)
   Nicotinamide adenine dinucleotide phosphate + Quinate => 3-Dehydroquinate + H+ + Nicotinamide adenine dinucleotide phosphate - reduced  (cytosol)
   Genes: k141_142_81

25. Phospho-L-tyrosine phosphatase (periplasmic) (TYRPpp)
   H2O + Phosphotyrosine => Phosphate + L-Tyrosine  (periplasm)
   Genes: k141_0_144